iML1515_bdo_production (SystemsBioinformatics/CatProductsAnalysis): Purine and Pyrimidine Biosynthesis
Organism: Escherichia coli str. K-12 substr. MG1655
29 reactions and 25 genes.
The model file names no subsystems; reactions are grouped by the subsystem or pathway that their identifiers have in BiGG, VMH, KEGG or MetaCyc, so a group may be only a fragment of its pathway.

reaction | equation | compartment | EC | gene rule | PMID
Dihydroorotase | (S)-Dihydroorotate + H2O <-> N-Carbamoyl-L-aspartate + H+ | cytosol | 3.5.2.3 | pyrC | -
Orotidine-5'-phosphate decarboxylase | H+ + Orotidine 5'-phosphate -> CO2 + UMP | cytosol | 4.1.1.23 | pyrF | -
Dihydroorotic acid (menaquinone-8) | (S)-Dihydroorotate + Menaquinone 8 -> Menaquinol 8 + Orotate | cytosol | - | pyrD | -
Orotate phosphoribosyltransferase | Orotidine 5'-phosphate + Diphosphate <-> Orotate + 5-Phospho-alpha-D-ribose 1-diphosphate | cytosol | 2.4.2.10 | pyrE | -
Glutamine phosphoribosyldiphosphate amidotransferase | L-Glutamine + H2O + 5-Phospho-alpha-D-ribose 1-diphosphate -> L-Glutamate + Diphosphate + 5-Phospho-beta-D-ribosylamine | cytosol | 2.4.2.14 | purF | -
Phosphoribosylglycinamide synthase | ATP + Glycine + 5-Phospho-beta-D-ribosylamine <-> ADP + N1-(5-Phospho-D-ribosyl)glycinamide + H+ + Phosphate | cytosol | 6.3.4.13 | purD | -
GAR transformylase-T | ATP + Formate + N1-(5-Phospho-D-ribosyl)glycinamide -> ADP + N2-Formyl-N1-(5-phospho-D-ribosyl)glycinamide + H+ + Phosphate | cytosol | 2.1.2.- | purT | -
Phosphoribosylglycinamide formyltransferase | 10-Formyltetrahydrofolate + N1-(5-Phospho-D-ribosyl)glycinamide <-> N2-Formyl-N1-(5-phospho-D-ribosyl)glycinamide + H+ + 5,6,7,8-Tetrahydrofolate | cytosol | 2.1.2.2 | purN | -
Phosphoribosylformylglycinamidine synthase | ATP + N2-Formyl-N1-(5-phospho-D-ribosyl)glycinamide + L-Glutamine + H2O -> ADP + 2-(Formamido)-N1-(5-phospho-D-ribosyl)acetamidine + L-Glutamate + H+ + Phosphate | cytosol | 6.3.5.3 | purL | -
Phosphoribosylaminoimidazole synthase | ATP + 2-(Formamido)-N1-(5-phospho-D-ribosyl)acetamidine -> ADP + 5-amino-1-(5-phospho-D-ribosyl)imidazole + 2 H+ + Phosphate | cytosol | 6.3.3.1 | purM | -
Phosphoribosylaminoimidazole carboxylase | 5-amino-1-(5-phospho-D-ribosyl)imidazole + ATP + Bicarbonate -> 5-phosphoribosyl-5-carboxyaminoimidazole + ADP + H+ + Phosphate | cytosol | 6.3.4.18 | purK | -
Phosphoribosylaminoimidazole carboxylase (mutase rxn) | 5-amino-1-(5-phospho-D-ribosyl)imidazole-4-carboxylate <-> 5-phosphoribosyl-5-carboxyaminoimidazole | cytosol | 5.4.99.18 | purE | -
Phosphoribosylaminoimidazolecarboxamide formyltransferase | 10-Formyltetrahydrofolate + 5-Amino-1-(5-Phospho-D-ribosyl)imidazole-4-carboxamide <-> 5-Formamido-1-(5-phospho-D-ribosyl)imidazole-4-carboxamide + 5,6,7,8-Tetrahydrofolate | cytosol | 2.1.2.3 | purH | -
IMP cyclohydrolase | H2O + IMP <-> 5-Formamido-1-(5-phospho-D-ribosyl)imidazole-4-carboxamide | cytosol | 2.1.2.3, 3.5.4.10 | purH | -
Dihydoorotic acid dehydrogenase (quinone8) | (S)-Dihydroorotate + Ubiquinone-8 -> Orotate + Ubiquinol-8 | cytosol | - | pyrD | -
CTP synthase (glutamine) | ATP + L-Glutamine + H2O + UTP -> ADP + CTP + L-Glutamate + 2 H+ + Phosphate | cytosol | 6.3.4.2 | pyrG | -
Aspartate carbamoyltransferase | L-Aspartate + Carbamoyl phosphate -> N-Carbamoyl-L-aspartate + H+ + Phosphate | cytosol | 2.1.3.2 | (pyrI and pyrB) or pyrB | -
Phosphoribosylaminoimidazolesuccinocarboxamide synthase | 5-amino-1-(5-phospho-D-ribosyl)imidazole-4-carboxylate + L-Aspartate + ATP -> (S)-2-[5-Amino-1-(5-phospho-D-ribosyl)imidazole-4-carboxamido]succinate + ADP + H+ + Phosphate | cytosol | 6.3.2.6 | purC | -
Adenylosuccinate lyase | (S)-2-[5-Amino-1-(5-phospho-D-ribosyl)imidazole-4-carboxamido]succinate <-> 5-Amino-1-(5-Phospho-D-ribosyl)imidazole-4-carboxamide + Fumarate | cytosol | 4.3.2.2 | purB | -
Adenylsuccinate lyase | N6-(1,2-Dicarboxyethyl)-AMP <-> AMP + Fumarate | cytosol | 4.3.2.2 | purB | -
Fumarate dependent DHORD | (S)-Dihydroorotate + Fumarate -> Orotate + Succinate | cytosol | 1.3.98.1 | - | -
YUMP synthetase | Alpha-D-Ribose 5-phosphate + Uracil <-> H2O + Pseudouridine 5 phosphate | cytosol | - | psuG | -
Pseudouridine kinase | ATP + Pseudouridine -> ADP + H+ + Pseudouridine 5 phosphate | cytosol | - | psuK | -
Purine Nucleoside Phorphoramidase | GMP-N-?-(N-?-acetyl lysine methyl ester) 5'-phosphoramidate + H2O -> GMP + N-?-acetyl lysine methyl ester | cytosol | - | hinT | -
GMP reductase | GMP + 2 H+ + NADPH -> IMP + NADP+ + Ammonium | cytosol | 1.7.1.7 | guaC | -
IMP dehydrogenase | H2O + IMP + NAD+ -> H+ + NADH + Xanthosine 5'-phosphate | cytosol | 1.1.1.205 | guaB | -
GMP synthase | ATP + L-Glutamine + H2O + Xanthosine 5'-phosphate -> AMP + L-Glutamate + GMP + 2 H+ + Diphosphate | cytosol | 6.3.5.2 | guaA | -
GMP synthase | ATP + Ammonium + Xanthosine 5'-phosphate -> AMP + GMP + 2 H+ + Diphosphate | cytosol | 6.3.5.2 | guaA | -
Adenylosuccinate synthase | L-Aspartate + GTP + IMP -> N6-(1,2-Dicarboxyethyl)-AMP + GDP + 2 H+ + Phosphate | cytosol | 6.3.4.4 | purA | -

Genes: pyrC, pyrF, pyrD, pyrE, purH, guaB, purE, purB, pyrG, purA, pyrI, pyrB, guaA, purT, purF, guaC, purN, purD, purL, purK, purC, purM, psuG, psuK, hinT